A KEGG organism pathway
Organism: Bacillus sp. ABP14 (Prokaryotes > Bacteria > Bacilli > Bacillus)
Genes are placed on KEGG's reference pathway by orthology. The organism may not use every step.
Only part of this genome's gene assignments is listed here.

[Reactions]
4-Methylcatechol => 2-Hydroxy-5-methyl-cis,cis-muconic semialdehyde. 4-Methylcatechol + Oxygen <=> 2-Hydroxy-5-methyl-cis,cis-muconic semialdehyde (R05295, EC 1.13.11.2). Catalysed by catechol 2,3-dioxygenase: BGI23_21050.
2,3-Dihydroxytoluene => 2-Hydroxy-6-keto-2,4-heptadienoate. 2,3-Dihydroxytoluene + Oxygen <=> 2-Hydroxy-6-keto-2,4-heptadienoate (R04089, EC 1.13.11.2). Catalysed by catechol 2,3-dioxygenase: BGI23_21050.

This pathway is Xylene degradation - Bacillus sp. ABP14.
KEGG pathway baap00622
Class: Metabolism > Xenobiotics biodegradation and metabolism
